EC_HMR (SysBioChalmers/EnzymeConstrained_humanModels): Transport (part 68 of 100)
Organism: Homo sapiens
22879 reactions.
The model file names no subsystems; reactions are grouped by the subsystem or pathway that their identifiers have in BiGG, VMH, KEGG or MetaCyc, so a group may be only a fragment of its pathway.

- 4.62963e-05 prot_Q6PCB7 [peroxisome] + pmet_HMR_6484 [mitochondria] → 9-carboxy-alpha-chromanol [mitochondria] + acetyl-CoA [mitochondria] + AMP [mitochondria] + H2O2 [mitochondria] + NADH [mitochondria] + PPi [mitochondria]. (No9), no gene assigned.
- 1.41723e-06 prot_P51659 [peroxisome] + pmet_HMR_6484 [mitochondria] → 9-carboxy-alpha-chromanol [mitochondria] + acetyl-CoA [mitochondria] + AMP [mitochondria] + H2O2 [mitochondria] + NADH [mitochondria] + PPi [mitochondria]. (No10), no gene assigned.
- 1.41004e-05 prot_Q14032 [peroxisome] + pmet_HMR_6484 [mitochondria] → 9-carboxy-alpha-chromanol [mitochondria] + acetyl-CoA [mitochondria] + AMP [mitochondria] + H2O2 [mitochondria] + NADH [mitochondria] + PPi [mitochondria]. (No11), no gene assigned.
- 1.87688e-05 prot_P55084 [peroxisome] + pmet_HMR_6484 [mitochondria] → 9-carboxy-alpha-chromanol [mitochondria] + acetyl-CoA [mitochondria] + AMP [mitochondria] + H2O2 [mitochondria] + NADH [mitochondria] + PPi [mitochondria]. (No12), no gene assigned.
- 1.52877e-07 prot_Q16836 [peroxisome] + pmet_HMR_6484 [mitochondria] → 9-carboxy-alpha-chromanol [mitochondria] + acetyl-CoA [mitochondria] + AMP [mitochondria] + H2O2 [mitochondria] + NADH [mitochondria] + PPi [mitochondria]. (No13), no gene assigned.
- 4.59137e-06 prot_O14975 [peroxisome] + pmet_HMR_6484 [mitochondria] → 9-carboxy-alpha-chromanol [mitochondria] + acetyl-CoA [mitochondria] + AMP [mitochondria] + H2O2 [mitochondria] + NADH [mitochondria] + PPi [mitochondria]. (No14), no gene assigned.
- 4.62963e-05 prot_Q5K4L6 [peroxisome] + pmet_HMR_6484 [mitochondria] → 9-carboxy-alpha-chromanol [mitochondria] + acetyl-CoA [mitochondria] + AMP [mitochondria] + H2O2 [mitochondria] + NADH [mitochondria] + PPi [mitochondria]. (No15), no gene assigned.
- 4.62963e-05 prot_Q4L235 [peroxisome] + pmet_HMR_6484 [mitochondria] → 9-carboxy-alpha-chromanol [mitochondria] + acetyl-CoA [mitochondria] + AMP [mitochondria] + H2O2 [mitochondria] + NADH [mitochondria] + PPi [mitochondria]. (No16), no gene assigned.
- 12.5957 prot_Q15067 [peroxisome] + pmet_HMR_6484 [mitochondria] → 9-carboxy-alpha-chromanol [mitochondria] + acetyl-CoA [mitochondria] + AMP [mitochondria] + H2O2 [mitochondria] + NADH [mitochondria] + PPi [mitochondria]. (No17), no gene assigned.
- 4.62963e-05 prot_Q96CM8 [peroxisome] + pmet_HMR_6484 [mitochondria] → 9-carboxy-alpha-chromanol [mitochondria] + acetyl-CoA [mitochondria] + AMP [mitochondria] + H2O2 [mitochondria] + NADH [mitochondria] + PPi [mitochondria]. (No18), no gene assigned.
- 4.62963e-05 prot_Q6P1M0 [peroxisome] + pmet_HMR_6484 [mitochondria] → 9-carboxy-alpha-chromanol [mitochondria] + acetyl-CoA [mitochondria] + AMP [mitochondria] + H2O2 [mitochondria] + NADH [mitochondria] + PPi [mitochondria]. (No19), no gene assigned.
- 1.87688e-05 prot_P42765 [peroxisome] + pmet_HMR_6484 [mitochondria] → 9-carboxy-alpha-chromanol [mitochondria] + acetyl-CoA [mitochondria] + AMP [mitochondria] + H2O2 [mitochondria] + NADH [mitochondria] + PPi [mitochondria]. (No20), no gene assigned.
- 4.62963e-05 prot_Q4G176 [peroxisome] + pmet_HMR_6484 [mitochondria] → 9-carboxy-alpha-chromanol [mitochondria] + acetyl-CoA [mitochondria] + AMP [mitochondria] + H2O2 [mitochondria] + NADH [mitochondria] + PPi [mitochondria]. (No21), no gene assigned.
- 1.41004e-05 prot_Q8N9L9 [peroxisome] + pmet_HMR_6484 [mitochondria] → 9-carboxy-alpha-chromanol [mitochondria] + acetyl-CoA [mitochondria] + AMP [mitochondria] + H2O2 [mitochondria] + NADH [mitochondria] + PPi [mitochondria]. (No22), no gene assigned.
- 1.41004e-05 prot_Q86TX2 [peroxisome] + pmet_HMR_6484 [mitochondria] → 9-carboxy-alpha-chromanol [mitochondria] + acetyl-CoA [mitochondria] + AMP [mitochondria] + H2O2 [mitochondria] + NADH [mitochondria] + PPi [mitochondria]. (No23), no gene assigned.
- 4.56121e-06 prot_Q9UHK6 [peroxisome] + pmet_HMR_6484 [mitochondria] → 9-carboxy-alpha-chromanol [mitochondria] + acetyl-CoA [mitochondria] + AMP [mitochondria] + H2O2 [mitochondria] + NADH [mitochondria] + PPi [mitochondria]. (No24), no gene assigned.
- 1.87688e-05 prot_P09110 [peroxisome] + pmet_HMR_6486 [mitochondria] → 7-carboxy-alpha-chromanol [mitochondria] + AMP [mitochondria] + H2O2 [mitochondria] + NADH [mitochondria] + PPi [mitochondria] + propanoyl-CoA [mitochondria]. (No1), no gene assigned.
- 1.34745e-05 prot_Q99714 [peroxisome] + pmet_HMR_6486 [mitochondria] → 7-carboxy-alpha-chromanol [mitochondria] + AMP [mitochondria] + H2O2 [mitochondria] + NADH [mitochondria] + PPi [mitochondria] + propanoyl-CoA [mitochondria]. (No2), no gene assigned.
- 6.62933e-06 prot_P40939 [peroxisome] + pmet_HMR_6486 [mitochondria] → 7-carboxy-alpha-chromanol [mitochondria] + AMP [mitochondria] + H2O2 [mitochondria] + NADH [mitochondria] + PPi [mitochondria] + propanoyl-CoA [mitochondria]. (No3), no gene assigned.
- 12.5957 prot_O15254 [peroxisome] + pmet_HMR_6486 [mitochondria] → 7-carboxy-alpha-chromanol [mitochondria] + AMP [mitochondria] + H2O2 [mitochondria] + NADH [mitochondria] + PPi [mitochondria] + propanoyl-CoA [mitochondria]. (No4), no gene assigned.
- 1.41004e-05 prot_O00154 [peroxisome] + pmet_HMR_6486 [mitochondria] → 7-carboxy-alpha-chromanol [mitochondria] + AMP [mitochondria] + H2O2 [mitochondria] + NADH [mitochondria] + PPi [mitochondria] + propanoyl-CoA [mitochondria]. (No5), no gene assigned.
- 0.01258 prot_O14734 [peroxisome] + pmet_HMR_6486 [mitochondria] → 7-carboxy-alpha-chromanol [mitochondria] + AMP [mitochondria] + H2O2 [mitochondria] + NADH [mitochondria] + PPi [mitochondria] + propanoyl-CoA [mitochondria]. (No6), no gene assigned.
- 1.41004e-05 prot_P49753 [peroxisome] + pmet_HMR_6486 [mitochondria] → 7-carboxy-alpha-chromanol [mitochondria] + AMP [mitochondria] + H2O2 [mitochondria] + NADH [mitochondria] + PPi [mitochondria] + propanoyl-CoA [mitochondria]. (No7), no gene assigned.
- 4.90167e-08 prot_P30084 [peroxisome] + pmet_HMR_6486 [mitochondria] → 7-carboxy-alpha-chromanol [mitochondria] + AMP [mitochondria] + H2O2 [mitochondria] + NADH [mitochondria] + PPi [mitochondria] + propanoyl-CoA [mitochondria]. (No8), no gene assigned.
- 4.62963e-05 prot_Q6PCB7 [peroxisome] + pmet_HMR_6486 [mitochondria] → 7-carboxy-alpha-chromanol [mitochondria] + AMP [mitochondria] + H2O2 [mitochondria] + NADH [mitochondria] + PPi [mitochondria] + propanoyl-CoA [mitochondria]. (No9), no gene assigned.
- 1.41723e-06 prot_P51659 [peroxisome] + pmet_HMR_6486 [mitochondria] → 7-carboxy-alpha-chromanol [mitochondria] + AMP [mitochondria] + H2O2 [mitochondria] + NADH [mitochondria] + PPi [mitochondria] + propanoyl-CoA [mitochondria]. (No10), no gene assigned.
- 1.41004e-05 prot_Q14032 [peroxisome] + pmet_HMR_6486 [mitochondria] → 7-carboxy-alpha-chromanol [mitochondria] + AMP [mitochondria] + H2O2 [mitochondria] + NADH [mitochondria] + PPi [mitochondria] + propanoyl-CoA [mitochondria]. (No11), no gene assigned.
- 1.87688e-05 prot_P55084 [peroxisome] + pmet_HMR_6486 [mitochondria] → 7-carboxy-alpha-chromanol [mitochondria] + AMP [mitochondria] + H2O2 [mitochondria] + NADH [mitochondria] + PPi [mitochondria] + propanoyl-CoA [mitochondria]. (No12), no gene assigned.
- 1.52877e-07 prot_Q16836 [peroxisome] + pmet_HMR_6486 [mitochondria] → 7-carboxy-alpha-chromanol [mitochondria] + AMP [mitochondria] + H2O2 [mitochondria] + NADH [mitochondria] + PPi [mitochondria] + propanoyl-CoA [mitochondria]. (No13), no gene assigned.
- 4.59137e-06 prot_O14975 [peroxisome] + pmet_HMR_6486 [mitochondria] → 7-carboxy-alpha-chromanol [mitochondria] + AMP [mitochondria] + H2O2 [mitochondria] + NADH [mitochondria] + PPi [mitochondria] + propanoyl-CoA [mitochondria]. (No14), no gene assigned.
- 4.62963e-05 prot_Q5K4L6 [peroxisome] + pmet_HMR_6486 [mitochondria] → 7-carboxy-alpha-chromanol [mitochondria] + AMP [mitochondria] + H2O2 [mitochondria] + NADH [mitochondria] + PPi [mitochondria] + propanoyl-CoA [mitochondria]. (No15), no gene assigned.
- 4.62963e-05 prot_Q4L235 [peroxisome] + pmet_HMR_6486 [mitochondria] → 7-carboxy-alpha-chromanol [mitochondria] + AMP [mitochondria] + H2O2 [mitochondria] + NADH [mitochondria] + PPi [mitochondria] + propanoyl-CoA [mitochondria]. (No16), no gene assigned.
- 12.5957 prot_Q15067 [peroxisome] + pmet_HMR_6486 [mitochondria] → 7-carboxy-alpha-chromanol [mitochondria] + AMP [mitochondria] + H2O2 [mitochondria] + NADH [mitochondria] + PPi [mitochondria] + propanoyl-CoA [mitochondria]. (No17), no gene assigned.
- 4.62963e-05 prot_Q96CM8 [peroxisome] + pmet_HMR_6486 [mitochondria] → 7-carboxy-alpha-chromanol [mitochondria] + AMP [mitochondria] + H2O2 [mitochondria] + NADH [mitochondria] + PPi [mitochondria] + propanoyl-CoA [mitochondria]. (No18), no gene assigned.
- 4.62963e-05 prot_Q6P1M0 [peroxisome] + pmet_HMR_6486 [mitochondria] → 7-carboxy-alpha-chromanol [mitochondria] + AMP [mitochondria] + H2O2 [mitochondria] + NADH [mitochondria] + PPi [mitochondria] + propanoyl-CoA [mitochondria]. (No19), no gene assigned.
- 1.87688e-05 prot_P42765 [peroxisome] + pmet_HMR_6486 [mitochondria] → 7-carboxy-alpha-chromanol [mitochondria] + AMP [mitochondria] + H2O2 [mitochondria] + NADH [mitochondria] + PPi [mitochondria] + propanoyl-CoA [mitochondria]. (No20), no gene assigned.
- 4.62963e-05 prot_Q4G176 [peroxisome] + pmet_HMR_6486 [mitochondria] → 7-carboxy-alpha-chromanol [mitochondria] + AMP [mitochondria] + H2O2 [mitochondria] + NADH [mitochondria] + PPi [mitochondria] + propanoyl-CoA [mitochondria]. (No21), no gene assigned.
- 1.41004e-05 prot_Q8N9L9 [peroxisome] + pmet_HMR_6486 [mitochondria] → 7-carboxy-alpha-chromanol [mitochondria] + AMP [mitochondria] + H2O2 [mitochondria] + NADH [mitochondria] + PPi [mitochondria] + propanoyl-CoA [mitochondria]. (No22), no gene assigned.
- 1.41004e-05 prot_Q86TX2 [peroxisome] + pmet_HMR_6486 [mitochondria] → 7-carboxy-alpha-chromanol [mitochondria] + AMP [mitochondria] + H2O2 [mitochondria] + NADH [mitochondria] + PPi [mitochondria] + propanoyl-CoA [mitochondria]. (No23), no gene assigned.
- 4.56121e-06 prot_Q9UHK6 [peroxisome] + pmet_HMR_6486 [mitochondria] → 7-carboxy-alpha-chromanol [mitochondria] + AMP [mitochondria] + H2O2 [mitochondria] + NADH [mitochondria] + PPi [mitochondria] + propanoyl-CoA [mitochondria]. (No24), no gene assigned.
- 2.01733e-07 prot_P36537 [peroxisome] + pmet_HMR_6490 [cytosol] → gamma-CEHC-glucuronide [cytosol] + UDP [cytosol]. (No1), no gene assigned.
- 2.01733e-07 prot_Q6UWM9 [peroxisome] + pmet_HMR_6490 [cytosol] → gamma-CEHC-glucuronide [cytosol] + UDP [cytosol]. (No2), no gene assigned.
- 2.01733e-07 prot_Q9BY64 [peroxisome] + pmet_HMR_6490 [cytosol] → gamma-CEHC-glucuronide [cytosol] + UDP [cytosol]. (No3), no gene assigned.
- 2.01733e-07 prot_Q6NUS8 [peroxisome] + pmet_HMR_6490 [cytosol] → gamma-CEHC-glucuronide [cytosol] + UDP [cytosol]. (No4), no gene assigned.
- 2.01733e-07 prot_P06133 [peroxisome] + pmet_HMR_6490 [cytosol] → gamma-CEHC-glucuronide [cytosol] + UDP [cytosol]. (No5), no gene assigned.
- 2.01733e-07 prot_P19224 [peroxisome] + pmet_HMR_6490 [cytosol] → gamma-CEHC-glucuronide [cytosol] + UDP [cytosol]. (No6), no gene assigned.
- 2.01733e-07 prot_Q3SY77 [peroxisome] + pmet_HMR_6490 [cytosol] → gamma-CEHC-glucuronide [cytosol] + UDP [cytosol]. (No7), no gene assigned.
- 2.01733e-07 prot_P16662 [peroxisome] + pmet_HMR_6490 [cytosol] → gamma-CEHC-glucuronide [cytosol] + UDP [cytosol]. (No8), no gene assigned.
- 2.01733e-07 prot_Q9Y4X1 [peroxisome] + pmet_HMR_6490 [cytosol] → gamma-CEHC-glucuronide [cytosol] + UDP [cytosol]. (No9), no gene assigned.
- 2.01733e-07 prot_P54855 [peroxisome] + pmet_HMR_6490 [cytosol] → gamma-CEHC-glucuronide [cytosol] + UDP [cytosol]. (No10), no gene assigned.
- 2.01733e-07 prot_O75795 [peroxisome] + pmet_HMR_6490 [cytosol] → gamma-CEHC-glucuronide [cytosol] + UDP [cytosol]. (No11), no gene assigned.
- 2.01733e-07 prot_O75310 [peroxisome] + pmet_HMR_6490 [cytosol] → gamma-CEHC-glucuronide [cytosol] + UDP [cytosol]. (No12), no gene assigned.
- 2.01733e-07 prot_P35504 [peroxisome] + pmet_HMR_6490 [cytosol] → gamma-CEHC-glucuronide [cytosol] + UDP [cytosol]. (No13), no gene assigned.
- 2.01733e-07 prot_O60656 [peroxisome] + pmet_HMR_6490 [cytosol] → gamma-CEHC-glucuronide [cytosol] + UDP [cytosol]. (No14), no gene assigned.
- 2.01733e-07 prot_P22309 [peroxisome] + pmet_HMR_6490 [cytosol] → gamma-CEHC-glucuronide [cytosol] + UDP [cytosol]. (No15), no gene assigned.
- 2.01733e-07 prot_Q9HAW9 [peroxisome] + pmet_HMR_6490 [cytosol] → gamma-CEHC-glucuronide [cytosol] + UDP [cytosol]. (No16), no gene assigned.
- 2.01733e-07 prot_Q9HAW8 [peroxisome] + pmet_HMR_6490 [cytosol] → gamma-CEHC-glucuronide [cytosol] + UDP [cytosol]. (No17), no gene assigned.
- 2.01733e-07 prot_P35503 [peroxisome] + pmet_HMR_6490 [cytosol] → gamma-CEHC-glucuronide [cytosol] + UDP [cytosol]. (No18), no gene assigned.
- 2.01733e-07 prot_Q9HAW7 [peroxisome] + pmet_HMR_6490 [cytosol] → gamma-CEHC-glucuronide [cytosol] + UDP [cytosol]. (No19), no gene assigned.
- 2.01733e-07 prot_P22310 [peroxisome] + pmet_HMR_6490 [cytosol] → gamma-CEHC-glucuronide [cytosol] + UDP [cytosol]. (No20), no gene assigned.
- 1.00644e-06 prot_Q9UEF7 [peroxisome] + pmet_HMR_6492 [cytosol] → gamma-carboxyethyl-hydroxychroman [cytosol] + glucuronate [cytosol]. (No1), no gene assigned.
- 1.00644e-06 prot_P08236 [peroxisome] + pmet_HMR_6492 [cytosol] → gamma-carboxyethyl-hydroxychroman [cytosol] + glucuronate [cytosol]. (No2), no gene assigned.
- 2.01733e-07 prot_P36537 [peroxisome] + pmet_HMR_6495 [cytosol] → alpha-CEHC-glucuronide [cytosol] + UDP [cytosol]. (No1), no gene assigned.
- 2.01733e-07 prot_Q6UWM9 [peroxisome] + pmet_HMR_6495 [cytosol] → alpha-CEHC-glucuronide [cytosol] + UDP [cytosol]. (No2), no gene assigned.
- 2.01733e-07 prot_Q9BY64 [peroxisome] + pmet_HMR_6495 [cytosol] → alpha-CEHC-glucuronide [cytosol] + UDP [cytosol]. (No3), no gene assigned.
- 2.01733e-07 prot_Q6NUS8 [peroxisome] + pmet_HMR_6495 [cytosol] → alpha-CEHC-glucuronide [cytosol] + UDP [cytosol]. (No4), no gene assigned.
- 2.01733e-07 prot_P06133 [peroxisome] + pmet_HMR_6495 [cytosol] → alpha-CEHC-glucuronide [cytosol] + UDP [cytosol]. (No5), no gene assigned.
- 2.01733e-07 prot_P19224 [peroxisome] + pmet_HMR_6495 [cytosol] → alpha-CEHC-glucuronide [cytosol] + UDP [cytosol]. (No6), no gene assigned.
- 2.01733e-07 prot_Q3SY77 [peroxisome] + pmet_HMR_6495 [cytosol] → alpha-CEHC-glucuronide [cytosol] + UDP [cytosol]. (No7), no gene assigned.
- 2.01733e-07 prot_P16662 [peroxisome] + pmet_HMR_6495 [cytosol] → alpha-CEHC-glucuronide [cytosol] + UDP [cytosol]. (No8), no gene assigned.
- 2.01733e-07 prot_Q9Y4X1 [peroxisome] + pmet_HMR_6495 [cytosol] → alpha-CEHC-glucuronide [cytosol] + UDP [cytosol]. (No9), no gene assigned.
- 2.01733e-07 prot_P54855 [peroxisome] + pmet_HMR_6495 [cytosol] → alpha-CEHC-glucuronide [cytosol] + UDP [cytosol]. (No10), no gene assigned.
- 2.01733e-07 prot_O75795 [peroxisome] + pmet_HMR_6495 [cytosol] → alpha-CEHC-glucuronide [cytosol] + UDP [cytosol]. (No11), no gene assigned.
- 2.01733e-07 prot_O75310 [peroxisome] + pmet_HMR_6495 [cytosol] → alpha-CEHC-glucuronide [cytosol] + UDP [cytosol]. (No12), no gene assigned.
- 2.01733e-07 prot_P35504 [peroxisome] + pmet_HMR_6495 [cytosol] → alpha-CEHC-glucuronide [cytosol] + UDP [cytosol]. (No13), no gene assigned.
- 2.01733e-07 prot_O60656 [peroxisome] + pmet_HMR_6495 [cytosol] → alpha-CEHC-glucuronide [cytosol] + UDP [cytosol]. (No14), no gene assigned.
- 2.01733e-07 prot_P22309 [peroxisome] + pmet_HMR_6495 [cytosol] → alpha-CEHC-glucuronide [cytosol] + UDP [cytosol]. (No15), no gene assigned.
- 2.01733e-07 prot_Q9HAW9 [peroxisome] + pmet_HMR_6495 [cytosol] → alpha-CEHC-glucuronide [cytosol] + UDP [cytosol]. (No16), no gene assigned.
- 2.01733e-07 prot_Q9HAW8 [peroxisome] + pmet_HMR_6495 [cytosol] → alpha-CEHC-glucuronide [cytosol] + UDP [cytosol]. (No17), no gene assigned.
- 2.01733e-07 prot_P35503 [peroxisome] + pmet_HMR_6495 [cytosol] → alpha-CEHC-glucuronide [cytosol] + UDP [cytosol]. (No18), no gene assigned.
- 2.01733e-07 prot_Q9HAW7 [peroxisome] + pmet_HMR_6495 [cytosol] → alpha-CEHC-glucuronide [cytosol] + UDP [cytosol]. (No19), no gene assigned.
- 2.01733e-07 prot_P22310 [peroxisome] + pmet_HMR_6495 [cytosol] → alpha-CEHC-glucuronide [cytosol] + UDP [cytosol]. (No20), no gene assigned.
- 1.00644e-06 prot_Q9UEF7 [peroxisome] + pmet_HMR_6496 [cytosol] → 3-carboxy-alpha-chromanol [cytosol] + glucuronate [cytosol]. (No1), no gene assigned.
- 1.00644e-06 prot_P08236 [peroxisome] + pmet_HMR_6496 [cytosol] → 3-carboxy-alpha-chromanol [cytosol] + glucuronate [cytosol]. (No2), no gene assigned.
- 6.94444e-05 prot_Q9HB55 [peroxisome] + pmet_HMR_6992 [cytosol] → benzo[a]pyrene-9,10-oxide [cytosol] + H2O [cytosol] + NADP+ [cytosol]. (No1), no gene assigned.
- 6.94444e-05 prot_P20815 [peroxisome] + pmet_HMR_6992 [cytosol] → benzo[a]pyrene-9,10-oxide [cytosol] + H2O [cytosol] + NADP+ [cytosol]. (No2), no gene assigned.
- 6.94444e-05 prot_P33260 [peroxisome] + pmet_HMR_6992 [cytosol] → benzo[a]pyrene-9,10-oxide [cytosol] + H2O [cytosol] + NADP+ [cytosol]. (No3), no gene assigned.
- 6.94444e-05 prot_Q16678 [peroxisome] + pmet_HMR_6992 [cytosol] → benzo[a]pyrene-9,10-oxide [cytosol] + H2O [cytosol] + NADP+ [cytosol]. (No4), no gene assigned.
- 4.77563e-08 prot_P11712 [peroxisome] + pmet_HMR_6992 [cytosol] → benzo[a]pyrene-9,10-oxide [cytosol] + H2O [cytosol] + NADP+ [cytosol]. (No5), no gene assigned.
- 6.94444e-05 prot_P10632 [peroxisome] + pmet_HMR_6992 [cytosol] → benzo[a]pyrene-9,10-oxide [cytosol] + H2O [cytosol] + NADP+ [cytosol]. (No6), no gene assigned.
- 6.94444e-05 prot_P04798 [peroxisome] + pmet_HMR_6992 [cytosol] → benzo[a]pyrene-9,10-oxide [cytosol] + H2O [cytosol] + NADP+ [cytosol]. (No7), no gene assigned.
- 2.89352e-06 prot_P08684 [peroxisome] + pmet_HMR_6992 [cytosol] → benzo[a]pyrene-9,10-oxide [cytosol] + H2O [cytosol] + NADP+ [cytosol]. (No8), no gene assigned.
- 6.94444e-05 prot_P24462 [peroxisome] + pmet_HMR_6992 [cytosol] → benzo[a]pyrene-9,10-oxide [cytosol] + H2O [cytosol] + NADP+ [cytosol]. (No9), no gene assigned.
- 2.89352e-06 prot_P33261 [peroxisome] + pmet_HMR_6992 [cytosol] → benzo[a]pyrene-9,10-oxide [cytosol] + H2O [cytosol] + NADP+ [cytosol]. (No10), no gene assigned.
- 6.94444e-05 prot_Q9HB55 [peroxisome] + pmet_HMR_6993 [cytosol] → benzo[a]pyrene-7,8-oxide [cytosol] + H2O [cytosol] + NADP+ [cytosol]. (No1), no gene assigned.
- benzo[a]pyrene-7,8-oxide [cytosol] + H2O [cytosol] + 0.000326103 prot_P07099 [peroxisome] → benzo[a]pyrene-7,8-diol [cytosol]. (No1), no gene assigned.
- benzo[a]pyrene-7,8-diol [cytosol] + 0.000326103 prot_P07099 [peroxisome] → benzo[a]pyrene-7,8-oxide [cytosol] + H2O [cytosol]. (reversible) (No1), no gene assigned.
- 6.94444e-05 prot_P20815 [peroxisome] + pmet_HMR_6993 [cytosol] → benzo[a]pyrene-7,8-oxide [cytosol] + H2O [cytosol] + NADP+ [cytosol]. (No2), no gene assigned.
- 6.94444e-05 prot_P33260 [peroxisome] + pmet_HMR_6993 [cytosol] → benzo[a]pyrene-7,8-oxide [cytosol] + H2O [cytosol] + NADP+ [cytosol]. (No3), no gene assigned.
- 6.94444e-05 prot_Q16678 [peroxisome] + pmet_HMR_6993 [cytosol] → benzo[a]pyrene-7,8-oxide [cytosol] + H2O [cytosol] + NADP+ [cytosol]. (No4), no gene assigned.
- 4.77563e-08 prot_P11712 [peroxisome] + pmet_HMR_6993 [cytosol] → benzo[a]pyrene-7,8-oxide [cytosol] + H2O [cytosol] + NADP+ [cytosol]. (No5), no gene assigned.
- 6.94444e-05 prot_P10632 [peroxisome] + pmet_HMR_6993 [cytosol] → benzo[a]pyrene-7,8-oxide [cytosol] + H2O [cytosol] + NADP+ [cytosol]. (No6), no gene assigned.
- 6.94444e-05 prot_P04798 [peroxisome] + pmet_HMR_6993 [cytosol] → benzo[a]pyrene-7,8-oxide [cytosol] + H2O [cytosol] + NADP+ [cytosol]. (No7), no gene assigned.
- 2.89352e-06 prot_P08684 [peroxisome] + pmet_HMR_6993 [cytosol] → benzo[a]pyrene-7,8-oxide [cytosol] + H2O [cytosol] + NADP+ [cytosol]. (No8), no gene assigned.
- 6.94444e-05 prot_P24462 [peroxisome] + pmet_HMR_6993 [cytosol] → benzo[a]pyrene-7,8-oxide [cytosol] + H2O [cytosol] + NADP+ [cytosol]. (No9), no gene assigned.
- 2.89352e-06 prot_P33261 [peroxisome] + pmet_HMR_6993 [cytosol] → benzo[a]pyrene-7,8-oxide [cytosol] + H2O [cytosol] + NADP+ [cytosol]. (No10), no gene assigned.
- 6.94444e-05 prot_Q9HB55 [peroxisome] + pmet_HMR_6994 [cytosol] → benzo[a]pyrene-4,5-oxide [cytosol] + H2O [cytosol] + NADP+ [cytosol]. (No1), no gene assigned.
- 6.94444e-05 prot_P20815 [peroxisome] + pmet_HMR_6994 [cytosol] → benzo[a]pyrene-4,5-oxide [cytosol] + H2O [cytosol] + NADP+ [cytosol]. (No2), no gene assigned.
- 6.94444e-05 prot_P33260 [peroxisome] + pmet_HMR_6994 [cytosol] → benzo[a]pyrene-4,5-oxide [cytosol] + H2O [cytosol] + NADP+ [cytosol]. (No3), no gene assigned.
- 6.94444e-05 prot_Q16678 [peroxisome] + pmet_HMR_6994 [cytosol] → benzo[a]pyrene-4,5-oxide [cytosol] + H2O [cytosol] + NADP+ [cytosol]. (No4), no gene assigned.
- 4.77563e-08 prot_P11712 [peroxisome] + pmet_HMR_6994 [cytosol] → benzo[a]pyrene-4,5-oxide [cytosol] + H2O [cytosol] + NADP+ [cytosol]. (No5), no gene assigned.
- 6.94444e-05 prot_P10632 [peroxisome] + pmet_HMR_6994 [cytosol] → benzo[a]pyrene-4,5-oxide [cytosol] + H2O [cytosol] + NADP+ [cytosol]. (No6), no gene assigned.
- 6.94444e-05 prot_P04798 [peroxisome] + pmet_HMR_6994 [cytosol] → benzo[a]pyrene-4,5-oxide [cytosol] + H2O [cytosol] + NADP+ [cytosol]. (No7), no gene assigned.
- 2.89352e-06 prot_P08684 [peroxisome] + pmet_HMR_6994 [cytosol] → benzo[a]pyrene-4,5-oxide [cytosol] + H2O [cytosol] + NADP+ [cytosol]. (No8), no gene assigned.
- 6.94444e-05 prot_P24462 [peroxisome] + pmet_HMR_6994 [cytosol] → benzo[a]pyrene-4,5-oxide [cytosol] + H2O [cytosol] + NADP+ [cytosol]. (No9), no gene assigned.
- 2.89352e-06 prot_P33261 [peroxisome] + pmet_HMR_6994 [cytosol] → benzo[a]pyrene-4,5-oxide [cytosol] + H2O [cytosol] + NADP+ [cytosol]. (No10), no gene assigned.
- 2.89352e-08 prot_P10620 [peroxisome] + pmet_HMR_6995 [cytosol] → benzo[a]pyrene-4,5-oxide [cytosol] + GSH [cytosol]. (No1), no gene assigned.
- 0.000479837 prot_Q9H4Y5 [peroxisome] + pmet_HMR_6995 [cytosol] → benzo[a]pyrene-4,5-oxide [cytosol] + GSH [cytosol]. (No2), no gene assigned.
- 2.89352e-08 prot_P09211 [peroxisome] + pmet_HMR_6995 [cytosol] → benzo[a]pyrene-4,5-oxide [cytosol] + GSH [cytosol]. (No3), no gene assigned.
- 2.89352e-08 prot_Q99735 [peroxisome] + pmet_HMR_6995 [cytosol] → benzo[a]pyrene-4,5-oxide [cytosol] + GSH [cytosol]. (No4), no gene assigned.
- 2.89352e-08 prot_P0CG30 [peroxisome] + pmet_HMR_6995 [cytosol] → benzo[a]pyrene-4,5-oxide [cytosol] + GSH [cytosol]. (No5), no gene assigned.
- 2.89352e-08 prot_P09488 [peroxisome] + pmet_HMR_6995 [cytosol] → benzo[a]pyrene-4,5-oxide [cytosol] + GSH [cytosol]. (No6), no gene assigned.
- 2.89352e-08 prot_P46439 [peroxisome] + pmet_HMR_6995 [cytosol] → benzo[a]pyrene-4,5-oxide [cytosol] + GSH [cytosol]. (No7), no gene assigned.
- 2.89352e-08 prot_P21266 [peroxisome] + pmet_HMR_6995 [cytosol] → benzo[a]pyrene-4,5-oxide [cytosol] + GSH [cytosol]. (No8), no gene assigned.
- 2.89352e-08 prot_O14880 [peroxisome] + pmet_HMR_6995 [cytosol] → benzo[a]pyrene-4,5-oxide [cytosol] + GSH [cytosol]. (No9), no gene assigned.
- 0.000479837 prot_P78417 [peroxisome] + pmet_HMR_6995 [cytosol] → benzo[a]pyrene-4,5-oxide [cytosol] + GSH [cytosol]. (No10), no gene assigned.
- 2.89352e-08 prot_Q03013 [peroxisome] + pmet_HMR_6995 [cytosol] → benzo[a]pyrene-4,5-oxide [cytosol] + GSH [cytosol]. (No11), no gene assigned.
- 2.89352e-08 prot_O15217 [peroxisome] + pmet_HMR_6995 [cytosol] → benzo[a]pyrene-4,5-oxide [cytosol] + GSH [cytosol]. (No12), no gene assigned.
- 2.89352e-08 prot_Q16772 [peroxisome] + pmet_HMR_6995 [cytosol] → benzo[a]pyrene-4,5-oxide [cytosol] + GSH [cytosol]. (No13), no gene assigned.
- 2.89352e-08 prot_Q7RTV2 [peroxisome] + pmet_HMR_6995 [cytosol] → benzo[a]pyrene-4,5-oxide [cytosol] + GSH [cytosol]. (No14), no gene assigned.
- 2.89352e-08 prot_Q9Y2Q3 [peroxisome] + pmet_HMR_6995 [cytosol] → benzo[a]pyrene-4,5-oxide [cytosol] + GSH [cytosol]. (No15), no gene assigned.
- 2.89352e-08 prot_P28161 [peroxisome] + pmet_HMR_6995 [cytosol] → benzo[a]pyrene-4,5-oxide [cytosol] + GSH [cytosol]. (No16), no gene assigned.
- 2.89352e-08 prot_P08263 [peroxisome] + pmet_HMR_6995 [cytosol] → benzo[a]pyrene-4,5-oxide [cytosol] + GSH [cytosol]. (No17), no gene assigned.
- 2.89352e-08 prot_P09210 [peroxisome] + pmet_HMR_6995 [cytosol] → benzo[a]pyrene-4,5-oxide [cytosol] + GSH [cytosol]. (No18), no gene assigned.
- 2.89352e-08 prot_P10620 [peroxisome] + pmet_HMR_6998 [cytosol] → 7,8-dihydro-7-hydroxy-8-S-glutathionyl-benzo[a]pyrene [cytosol] + H2O [cytosol]. (No1), no gene assigned.
- 0.000479837 prot_Q9H4Y5 [peroxisome] + pmet_HMR_6998 [cytosol] → 7,8-dihydro-7-hydroxy-8-S-glutathionyl-benzo[a]pyrene [cytosol] + H2O [cytosol]. (No2), no gene assigned.
- 2.89352e-08 prot_P09211 [peroxisome] + pmet_HMR_6998 [cytosol] → 7,8-dihydro-7-hydroxy-8-S-glutathionyl-benzo[a]pyrene [cytosol] + H2O [cytosol]. (No3), no gene assigned.
- 2.89352e-08 prot_Q99735 [peroxisome] + pmet_HMR_6998 [cytosol] → 7,8-dihydro-7-hydroxy-8-S-glutathionyl-benzo[a]pyrene [cytosol] + H2O [cytosol]. (No4), no gene assigned.
- 2.89352e-08 prot_P0CG30 [peroxisome] + pmet_HMR_6998 [cytosol] → 7,8-dihydro-7-hydroxy-8-S-glutathionyl-benzo[a]pyrene [cytosol] + H2O [cytosol]. (No5), no gene assigned.
- 2.89352e-08 prot_P09488 [peroxisome] + pmet_HMR_6998 [cytosol] → 7,8-dihydro-7-hydroxy-8-S-glutathionyl-benzo[a]pyrene [cytosol] + H2O [cytosol]. (No6), no gene assigned.
- 2.89352e-08 prot_P46439 [peroxisome] + pmet_HMR_6998 [cytosol] → 7,8-dihydro-7-hydroxy-8-S-glutathionyl-benzo[a]pyrene [cytosol] + H2O [cytosol]. (No7), no gene assigned.
- 2.89352e-08 prot_P21266 [peroxisome] + pmet_HMR_6998 [cytosol] → 7,8-dihydro-7-hydroxy-8-S-glutathionyl-benzo[a]pyrene [cytosol] + H2O [cytosol]. (No8), no gene assigned.
- 2.89352e-08 prot_O14880 [peroxisome] + pmet_HMR_6998 [cytosol] → 7,8-dihydro-7-hydroxy-8-S-glutathionyl-benzo[a]pyrene [cytosol] + H2O [cytosol]. (No9), no gene assigned.
- 0.000479837 prot_P78417 [peroxisome] + pmet_HMR_6998 [cytosol] → 7,8-dihydro-7-hydroxy-8-S-glutathionyl-benzo[a]pyrene [cytosol] + H2O [cytosol]. (No10), no gene assigned.
- 2.89352e-08 prot_Q03013 [peroxisome] + pmet_HMR_6998 [cytosol] → 7,8-dihydro-7-hydroxy-8-S-glutathionyl-benzo[a]pyrene [cytosol] + H2O [cytosol]. (No11), no gene assigned.
- 2.89352e-08 prot_O15217 [peroxisome] + pmet_HMR_6998 [cytosol] → 7,8-dihydro-7-hydroxy-8-S-glutathionyl-benzo[a]pyrene [cytosol] + H2O [cytosol]. (No12), no gene assigned.
- 2.89352e-08 prot_Q16772 [peroxisome] + pmet_HMR_6998 [cytosol] → 7,8-dihydro-7-hydroxy-8-S-glutathionyl-benzo[a]pyrene [cytosol] + H2O [cytosol]. (No13), no gene assigned.
- 2.89352e-08 prot_Q7RTV2 [peroxisome] + pmet_HMR_6998 [cytosol] → 7,8-dihydro-7-hydroxy-8-S-glutathionyl-benzo[a]pyrene [cytosol] + H2O [cytosol]. (No14), no gene assigned.
- 2.89352e-08 prot_Q9Y2Q3 [peroxisome] + pmet_HMR_6998 [cytosol] → 7,8-dihydro-7-hydroxy-8-S-glutathionyl-benzo[a]pyrene [cytosol] + H2O [cytosol]. (No15), no gene assigned.
- 2.89352e-08 prot_P28161 [peroxisome] + pmet_HMR_6998 [cytosol] → 7,8-dihydro-7-hydroxy-8-S-glutathionyl-benzo[a]pyrene [cytosol] + H2O [cytosol]. (No16), no gene assigned.
- 2.89352e-08 prot_P08263 [peroxisome] + pmet_HMR_6998 [cytosol] → 7,8-dihydro-7-hydroxy-8-S-glutathionyl-benzo[a]pyrene [cytosol] + H2O [cytosol]. (No17), no gene assigned.
- 2.89352e-08 prot_P09210 [peroxisome] + pmet_HMR_6998 [cytosol] → 7,8-dihydro-7-hydroxy-8-S-glutathionyl-benzo[a]pyrene [cytosol] + H2O [cytosol]. (No18), no gene assigned.
- 6.94444e-05 prot_Q9HB55 [peroxisome] + pmet_HMR_6999 [cytosol] → benzo[a]pyrene-7,8-dihydrodiol-9,10-oxide [cytosol] + H2O [cytosol] + NADP+ [cytosol]. (No1), no gene assigned.
- 6.94444e-05 prot_P20815 [peroxisome] + pmet_HMR_6999 [cytosol] → benzo[a]pyrene-7,8-dihydrodiol-9,10-oxide [cytosol] + H2O [cytosol] + NADP+ [cytosol]. (No2), no gene assigned.
- 6.94444e-05 prot_P33260 [peroxisome] + pmet_HMR_6999 [cytosol] → benzo[a]pyrene-7,8-dihydrodiol-9,10-oxide [cytosol] + H2O [cytosol] + NADP+ [cytosol]. (No3), no gene assigned.
- 6.94444e-05 prot_Q16678 [peroxisome] + pmet_HMR_6999 [cytosol] → benzo[a]pyrene-7,8-dihydrodiol-9,10-oxide [cytosol] + H2O [cytosol] + NADP+ [cytosol]. (No4), no gene assigned.
- 4.77563e-08 prot_P11712 [peroxisome] + pmet_HMR_6999 [cytosol] → benzo[a]pyrene-7,8-dihydrodiol-9,10-oxide [cytosol] + H2O [cytosol] + NADP+ [cytosol]. (No5), no gene assigned.
- 6.94444e-05 prot_P10632 [peroxisome] + pmet_HMR_6999 [cytosol] → benzo[a]pyrene-7,8-dihydrodiol-9,10-oxide [cytosol] + H2O [cytosol] + NADP+ [cytosol]. (No6), no gene assigned.
- 6.94444e-05 prot_P04798 [peroxisome] + pmet_HMR_6999 [cytosol] → benzo[a]pyrene-7,8-dihydrodiol-9,10-oxide [cytosol] + H2O [cytosol] + NADP+ [cytosol]. (No7), no gene assigned.
- 2.89352e-06 prot_P08684 [peroxisome] + pmet_HMR_6999 [cytosol] → benzo[a]pyrene-7,8-dihydrodiol-9,10-oxide [cytosol] + H2O [cytosol] + NADP+ [cytosol]. (No8), no gene assigned.
- 6.94444e-05 prot_P24462 [peroxisome] + pmet_HMR_6999 [cytosol] → benzo[a]pyrene-7,8-dihydrodiol-9,10-oxide [cytosol] + H2O [cytosol] + NADP+ [cytosol]. (No9), no gene assigned.
- 2.89352e-06 prot_P33261 [peroxisome] + pmet_HMR_6999 [cytosol] → benzo[a]pyrene-7,8-dihydrodiol-9,10-oxide [cytosol] + H2O [cytosol] + NADP+ [cytosol]. (No10), no gene assigned.
- 6.94444e-05 prot_Q9HB55 [peroxisome] + pmet_HMR_7000 [cytosol] → 9-hydroxybenzo[a]pyrene-4,5-oxide [cytosol] + H2O [cytosol] + NADP+ [cytosol]. (No1), no gene assigned.
- 6.94444e-05 prot_P20815 [peroxisome] + pmet_HMR_7000 [cytosol] → 9-hydroxybenzo[a]pyrene-4,5-oxide [cytosol] + H2O [cytosol] + NADP+ [cytosol]. (No2), no gene assigned.
- 6.94444e-05 prot_P33260 [peroxisome] + pmet_HMR_7000 [cytosol] → 9-hydroxybenzo[a]pyrene-4,5-oxide [cytosol] + H2O [cytosol] + NADP+ [cytosol]. (No3), no gene assigned.
- 6.94444e-05 prot_Q16678 [peroxisome] + pmet_HMR_7000 [cytosol] → 9-hydroxybenzo[a]pyrene-4,5-oxide [cytosol] + H2O [cytosol] + NADP+ [cytosol]. (No4), no gene assigned.
- 4.77563e-08 prot_P11712 [peroxisome] + pmet_HMR_7000 [cytosol] → 9-hydroxybenzo[a]pyrene-4,5-oxide [cytosol] + H2O [cytosol] + NADP+ [cytosol]. (No5), no gene assigned.
- 6.94444e-05 prot_P10632 [peroxisome] + pmet_HMR_7000 [cytosol] → 9-hydroxybenzo[a]pyrene-4,5-oxide [cytosol] + H2O [cytosol] + NADP+ [cytosol]. (No6), no gene assigned.
- 6.94444e-05 prot_P04798 [peroxisome] + pmet_HMR_7000 [cytosol] → 9-hydroxybenzo[a]pyrene-4,5-oxide [cytosol] + H2O [cytosol] + NADP+ [cytosol]. (No7), no gene assigned.
- 2.89352e-06 prot_P08684 [peroxisome] + pmet_HMR_7000 [cytosol] → 9-hydroxybenzo[a]pyrene-4,5-oxide [cytosol] + H2O [cytosol] + NADP+ [cytosol]. (No8), no gene assigned.
- 6.94444e-05 prot_P24462 [peroxisome] + pmet_HMR_7000 [cytosol] → 9-hydroxybenzo[a]pyrene-4,5-oxide [cytosol] + H2O [cytosol] + NADP+ [cytosol]. (No9), no gene assigned.
- 2.89352e-06 prot_P33261 [peroxisome] + pmet_HMR_7000 [cytosol] → 9-hydroxybenzo[a]pyrene-4,5-oxide [cytosol] + H2O [cytosol] + NADP+ [cytosol]. (No10), no gene assigned.
- 6.94444e-05 prot_Q9HB55 [peroxisome] + pmet_HMR_7001 [cytosol] → (1R,2S)-naphthalene 1,2-oxide [cytosol] + H2O [cytosol] + NADP+ [cytosol]. (No1), no gene assigned.
- (1R,2S)-naphthalene 1,2-oxide [cytosol] + H2O [cytosol] + 0.000326103 prot_P07099 [peroxisome] → 1,2-dihydronaphthalene-1,2-diol [cytosol]. (No1), no gene assigned.
- 6.94444e-05 prot_P20815 [peroxisome] + pmet_HMR_7001 [cytosol] → (1R,2S)-naphthalene 1,2-oxide [cytosol] + H2O [cytosol] + NADP+ [cytosol]. (No2), no gene assigned.
- 6.94444e-05 prot_P33260 [peroxisome] + pmet_HMR_7001 [cytosol] → (1R,2S)-naphthalene 1,2-oxide [cytosol] + H2O [cytosol] + NADP+ [cytosol]. (No3), no gene assigned.
- 6.94444e-05 prot_Q16678 [peroxisome] + pmet_HMR_7001 [cytosol] → (1R,2S)-naphthalene 1,2-oxide [cytosol] + H2O [cytosol] + NADP+ [cytosol]. (No4), no gene assigned.
- 4.77563e-08 prot_P11712 [peroxisome] + pmet_HMR_7001 [cytosol] → (1R,2S)-naphthalene 1,2-oxide [cytosol] + H2O [cytosol] + NADP+ [cytosol]. (No5), no gene assigned.
- 6.94444e-05 prot_P10632 [peroxisome] + pmet_HMR_7001 [cytosol] → (1R,2S)-naphthalene 1,2-oxide [cytosol] + H2O [cytosol] + NADP+ [cytosol]. (No6), no gene assigned.
- 6.94444e-05 prot_P04798 [peroxisome] + pmet_HMR_7001 [cytosol] → (1R,2S)-naphthalene 1,2-oxide [cytosol] + H2O [cytosol] + NADP+ [cytosol]. (No7), no gene assigned.
- 2.89352e-06 prot_P08684 [peroxisome] + pmet_HMR_7001 [cytosol] → (1R,2S)-naphthalene 1,2-oxide [cytosol] + H2O [cytosol] + NADP+ [cytosol]. (No8), no gene assigned.
- 6.94444e-05 prot_P24462 [peroxisome] + pmet_HMR_7001 [cytosol] → (1R,2S)-naphthalene 1,2-oxide [cytosol] + H2O [cytosol] + NADP+ [cytosol]. (No9), no gene assigned.
- 2.89352e-06 prot_P33261 [peroxisome] + pmet_HMR_7001 [cytosol] → (1R,2S)-naphthalene 1,2-oxide [cytosol] + H2O [cytosol] + NADP+ [cytosol]. (No10), no gene assigned.
- 6.94444e-05 prot_Q9HB55 [peroxisome] + pmet_HMR_7002 [cytosol] → (1S,2R)-naphthalene 1,2-oxide [cytosol] + H2O [cytosol] + NADP+ [cytosol]. (No1), no gene assigned.
- (1S,2R)-naphthalene 1,2-oxide [cytosol] + H2O [cytosol] + 0.000326103 prot_P07099 [peroxisome] → 1,2-dihydronaphthalene-1,2-diol [cytosol]. (No1), no gene assigned.
- 6.94444e-05 prot_P20815 [peroxisome] + pmet_HMR_7002 [cytosol] → (1S,2R)-naphthalene 1,2-oxide [cytosol] + H2O [cytosol] + NADP+ [cytosol]. (No2), no gene assigned.
- 6.94444e-05 prot_P33260 [peroxisome] + pmet_HMR_7002 [cytosol] → (1S,2R)-naphthalene 1,2-oxide [cytosol] + H2O [cytosol] + NADP+ [cytosol]. (No3), no gene assigned.
- 6.94444e-05 prot_Q16678 [peroxisome] + pmet_HMR_7002 [cytosol] → (1S,2R)-naphthalene 1,2-oxide [cytosol] + H2O [cytosol] + NADP+ [cytosol]. (No4), no gene assigned.
- 4.77563e-08 prot_P11712 [peroxisome] + pmet_HMR_7002 [cytosol] → (1S,2R)-naphthalene 1,2-oxide [cytosol] + H2O [cytosol] + NADP+ [cytosol]. (No5), no gene assigned.
- 6.94444e-05 prot_P10632 [peroxisome] + pmet_HMR_7002 [cytosol] → (1S,2R)-naphthalene 1,2-oxide [cytosol] + H2O [cytosol] + NADP+ [cytosol]. (No6), no gene assigned.
- 6.94444e-05 prot_P04798 [peroxisome] + pmet_HMR_7002 [cytosol] → (1S,2R)-naphthalene 1,2-oxide [cytosol] + H2O [cytosol] + NADP+ [cytosol]. (No7), no gene assigned.
- 2.89352e-06 prot_P08684 [peroxisome] + pmet_HMR_7002 [cytosol] → (1S,2R)-naphthalene 1,2-oxide [cytosol] + H2O [cytosol] + NADP+ [cytosol]. (No8), no gene assigned.
- 6.94444e-05 prot_P24462 [peroxisome] + pmet_HMR_7002 [cytosol] → (1S,2R)-naphthalene 1,2-oxide [cytosol] + H2O [cytosol] + NADP+ [cytosol]. (No9), no gene assigned.
- 2.89352e-06 prot_P33261 [peroxisome] + pmet_HMR_7002 [cytosol] → (1S,2R)-naphthalene 1,2-oxide [cytosol] + H2O [cytosol] + NADP+ [cytosol]. (No10), no gene assigned.
- 2.89352e-08 prot_P10620 [peroxisome] + pmet_HMR_7003 [cytosol] → (1R)-hydroxy-(2R)-glutathionyl-1,2-dihydronaphthalene [cytosol]. (No1), no gene assigned.
- 0.000479837 prot_Q9H4Y5 [peroxisome] + pmet_HMR_7003 [cytosol] → (1R)-hydroxy-(2R)-glutathionyl-1,2-dihydronaphthalene [cytosol]. (No2), no gene assigned.
- 2.89352e-08 prot_P09211 [peroxisome] + pmet_HMR_7003 [cytosol] → (1R)-hydroxy-(2R)-glutathionyl-1,2-dihydronaphthalene [cytosol]. (No3), no gene assigned.
- 2.89352e-08 prot_Q99735 [peroxisome] + pmet_HMR_7003 [cytosol] → (1R)-hydroxy-(2R)-glutathionyl-1,2-dihydronaphthalene [cytosol]. (No4), no gene assigned.
- 2.89352e-08 prot_P0CG30 [peroxisome] + pmet_HMR_7003 [cytosol] → (1R)-hydroxy-(2R)-glutathionyl-1,2-dihydronaphthalene [cytosol]. (No5), no gene assigned.
- 2.89352e-08 prot_P09488 [peroxisome] + pmet_HMR_7003 [cytosol] → (1R)-hydroxy-(2R)-glutathionyl-1,2-dihydronaphthalene [cytosol]. (No6), no gene assigned.
- 2.89352e-08 prot_P46439 [peroxisome] + pmet_HMR_7003 [cytosol] → (1R)-hydroxy-(2R)-glutathionyl-1,2-dihydronaphthalene [cytosol]. (No7), no gene assigned.
- 2.89352e-08 prot_P21266 [peroxisome] + pmet_HMR_7003 [cytosol] → (1R)-hydroxy-(2R)-glutathionyl-1,2-dihydronaphthalene [cytosol]. (No8), no gene assigned.
- 2.89352e-08 prot_O14880 [peroxisome] + pmet_HMR_7003 [cytosol] → (1R)-hydroxy-(2R)-glutathionyl-1,2-dihydronaphthalene [cytosol]. (No9), no gene assigned.
- 0.000479837 prot_P78417 [peroxisome] + pmet_HMR_7003 [cytosol] → (1R)-hydroxy-(2R)-glutathionyl-1,2-dihydronaphthalene [cytosol]. (No10), no gene assigned.
- 2.89352e-08 prot_Q03013 [peroxisome] + pmet_HMR_7003 [cytosol] → (1R)-hydroxy-(2R)-glutathionyl-1,2-dihydronaphthalene [cytosol]. (No11), no gene assigned.
- 2.89352e-08 prot_O15217 [peroxisome] + pmet_HMR_7003 [cytosol] → (1R)-hydroxy-(2R)-glutathionyl-1,2-dihydronaphthalene [cytosol]. (No12), no gene assigned.
- 2.89352e-08 prot_Q16772 [peroxisome] + pmet_HMR_7003 [cytosol] → (1R)-hydroxy-(2R)-glutathionyl-1,2-dihydronaphthalene [cytosol]. (No13), no gene assigned.
- 2.89352e-08 prot_Q7RTV2 [peroxisome] + pmet_HMR_7003 [cytosol] → (1R)-hydroxy-(2R)-glutathionyl-1,2-dihydronaphthalene [cytosol]. (No14), no gene assigned.
- 2.89352e-08 prot_Q9Y2Q3 [peroxisome] + pmet_HMR_7003 [cytosol] → (1R)-hydroxy-(2R)-glutathionyl-1,2-dihydronaphthalene [cytosol]. (No15), no gene assigned.
- 2.89352e-08 prot_P28161 [peroxisome] + pmet_HMR_7003 [cytosol] → (1R)-hydroxy-(2R)-glutathionyl-1,2-dihydronaphthalene [cytosol]. (No16), no gene assigned.
- 2.89352e-08 prot_P08263 [peroxisome] + pmet_HMR_7003 [cytosol] → (1R)-hydroxy-(2R)-glutathionyl-1,2-dihydronaphthalene [cytosol]. (No17), no gene assigned.
- 2.89352e-08 prot_P09210 [peroxisome] + pmet_HMR_7003 [cytosol] → (1R)-hydroxy-(2R)-glutathionyl-1,2-dihydronaphthalene [cytosol]. (No18), no gene assigned.
- 4.78927e-06 prot_Q9UQ10 [peroxisome] + pmet_HMR_7005 [cytosol] → H+ [cytosol] + NADPH [cytosol] + naphthalene-1,2-diol [cytosol]. (No1), no gene assigned.
- 0.000661376 prot_P52895 [peroxisome] + pmet_HMR_7005 [cytosol] → H+ [cytosol] + NADPH [cytosol] + naphthalene-1,2-diol [cytosol]. (No2), no gene assigned.
- 0.000474834 prot_Q04828 [peroxisome] + pmet_HMR_7005 [cytosol] → H+ [cytosol] + NADPH [cytosol] + naphthalene-1,2-diol [cytosol]. (No3), no gene assigned.